One subsystem of . (ModelSEED/MicrobiomeNotebooks), a genome-scale metabolic model of Slackia exigua ATCC 700122: 9 reactions and 6 genes.
The model file names no subsystems; reactions are grouped by the subsystem or pathway that their identifiers have in BiGG, VMH, KEGG or MetaCyc, so a group may be only a fragment of its pathway.

1. 5,10-methylenetetrahydrofolate:NADP+ oxidoreductase, EC 1.5.1.5
   NADP + 5-10-Methylenetetrahydrofolate ⇌ NADPH + 5-10-Methenyltetrahydrofolate  (cytosol)
   Genes: BMFKAM_07640

2. 5,10-Methenyltetrahydrofolate 5-hydrolase(decyclizing), EC 3.5.4.9
   H2O + 5-10-Methenyltetrahydrofolate ⇌ H+ + 10-Formyltetrahydrofolate  (cytosol)
   Genes: BMFKAM_07640 or BMFKAM_07645

3. 5-Formiminotetrahydrofolate ammonia-lyase (cyclizing), EC 4.3.1.4
   NH3 + 5-10-Methenyltetrahydrofolate → 2 H+ + 5-Formiminotetrahydrofolate  (cytosol)
   Genes: BMFKAM_07645

4. rxn03005, EC 2.1.2.2
   2 H+ + Tetrahydrofolate + N-Formyl-GAR ⇌ H2O + 5-10-Methenyltetrahydrofolate + GAR  (cytosol)
   Genes: BMFKAM_07910

5. S-Aminomethyldihydrolipoylprotein:(6S)-tetrahydrofolate aminomethyltransferase (ammonia-forming), EC 2.1.2.10
   H2O + 5-10-Methenyltetrahydrofolate ⇌ H+ + 5-Formyltetrahydrofolate  (cytosol)
   Genes: BMFKAM_07330

6. 5-Formyltetrahydrofolate cyclo-ligase (ADP-forming), EC 6.3.3.2
   ATP + 5-Formyltetrahydrofolate → ADP + Phosphate + 5-10-Methenyltetrahydrofolate  (cytosol)
   Genes: BMFKAM_00035

7. 5,6,7,8-Tetrahydrofolate:NAD+ oxidoreductase, EC 1.5.1.3
   NADH + H+ + Dihydrofolate → NAD + Tetrahydrofolate  (cytosol)

8. Formate:tetrahydrofolate ligase (ADP-forming), EC 6.3.4.3
   ATP + Formate + Tetrahydrofolate → ADP + Phosphate + 10-Formyltetrahydrofolate  (cytosol)
   Genes: BMFKAM_07650

9. 5-methyltetrahydrofolate:NAD+ oxidoreductase, EC 1.5.1.20
   NADH + H+ + 5-10-Methylenetetrahydrofolate → 5-Methyltetrahydrofolate + NAD  (cytosol)

Subsystem: One carbon pool by folate